Pathway: Cobalamin transport and metabolism - Acinetobacter sp. P1332
KEGG pathway acpz04980
Organism: Acinetobacter sp. P1332 (Prokaryotes > Bacteria > other Gammaproteobacteria > Acinetobacter)
Genes are placed on KEGG's reference pathway by orthology. The organism may not use every step.
Only part of this genome's gene assignments is listed here.
Class: Organismal Systems > Digestive system

Genes
metH (ACFN7Z_11830): 5-methyltetrahydrofolate--homocysteine methyltransferase [K00548; EC 2.1.1.13]
